A KEGG organism pathway
Organism: Sulfitobacter sp. D7 (Prokaryotes > Bacteria > Alphaproteobacteria > Sulfitobacter)
Projected from a reference pathway through KEGG orthologs, so not all of it need apply to this organism.

[Reaction sequence 1 (genes listed for only part of it)]
1) Hydroxyproline <=> cis-4-Hydroxy-D-proline (R03296, EC 5.1.1.8). Catalysed by 4-hydroxyproline epimerase: B5M07_16965.
2) cis-4-Hydroxy-D-proline => 1-Pyrroline-4-hydroxy-2-carboxylate. Reaction R11428. No gene is listed for this step.
3) 1-Pyrroline-4-hydroxy-2-carboxylate => 2,5-Dioxopentanoate. 1-Pyrroline-4-hydroxy-2-carboxylate + H2O <=> 2,5-Dioxopentanoate + Ammonia (R02280, EC 3.5.4.22). Catalysed by 1-pyrroline-4-hydroxy-2-carboxylate deaminase: B5M07_16710.
4) 2,5-Dioxopentanoate => 2-Oxoglutarate. 2,5-Dioxopentanoate + NADP+ + H2O <=> 2-Oxoglutarate + NADPH + H+ (R00264, EC 1.2.1.26). Catalysed by 2,5-dioxopentanoate dehydrogenase: B5M07_05315, B5M07_16935, B5M07_17135.

[Further reactions]
* D-Arginine => 5-Guanidino-2-oxopentanoate. D-Arginine + Acceptor + H2O <=> 5-Guanidino-2-oxopentanoate + Ammonia + Reduced acceptor (R11018, EC 1.4.99.6). Catalysed by D-arginine dehydrogenase: B5M07_16440.
* D-Ornithine <=> 5-Amino-2-oxopentanoic acid. D-Ornithine + 2-Oxo acid <=> 5-Amino-2-oxopentanoic acid + D-Amino acid (R02459, EC 2.6.1.21). Catalysed by D-alanine transaminase: B5M07_15560.
* D-Arginine <=> 5-Guanidino-2-oxopentanoate. D-Arginine + 2-Oxo acid <=> 5-Guanidino-2-oxopentanoate + D-Amino acid (R02924, EC 2.6.1.21). Catalysed by D-alanine transaminase: B5M07_15560.
* L-Alanine <=> D-Alanine (R00401, EC 5.1.1.1). Catalysed by alanine racemase: B5M07_08080.
* D-Alanine <=> Pyruvate. D-Alanine + 2-Oxoglutarate <=> Pyruvate + D-Glutamate (R01148, EC 2.6.1.21). Catalysed by D-alanine transaminase: B5M07_15560.
* D-Alanine => D-Alanyl-D-alanine. ATP + 2 D-Alanine <=> ADP + Orthophosphate + D-Alanyl-D-alanine (R01150, EC 6.3.2.4). Catalysed by D-alanine-D-alanine ligase: B5M07_11300.
* D-Alanine <=> Pyruvate. D-Amino acid + Pyruvate <=> 2-Oxo acid + D-Alanine (R01344, EC 2.6.1.21). Catalysed by D-alanine transaminase: B5M07_15560.
* L-Aspartate <=> D-Aspartate (R00491, EC 5.1.1.13). Catalysed by aspartate racemase: B5M07_10360.
* D-Glutamine => D-Glutamate. D-Glutamine + H2O <=> D-Glutamate + Ammonia (R01579, EC 3.5.1.2). Catalysed by glutaminase: B5M07_11355; phosphoribosylformylglycinamidine synthase subunit PurQ / glutaminase: B5M07_08925.
* D-Glutamate => UDP-N-acetylmuramoyl-L-alanyl-D-glutamate. ATP + UDP-N-acetylmuramoyl-L-alanine + D-Glutamate <=> ADP + Orthophosphate + UDP-N-acetylmuramoyl-L-alanyl-D-glutamate (R02783, EC 6.3.2.9). Catalysed by UDP-N-acetylmuramoylalanine--D-glutamate ligase: B5M07_11350.
* D-Glutamate => N-Acetyl-D-glutamate. D-Glutamate + Acetyl-CoA <=> N-Acetyl-D-glutamate + CoA (R13096, EC 2.3.1.-). Catalysed by D-glutamate N-acetyltransferase: B5M07_15570.
* N-Acetyl-D-glutamate <=> N-Acetyl-L-glutamate (R13097, EC 5.1.1.25). Catalysed by L-Ala-D/L-Glu epimerase / N-acetyl-D-glutamate racemase: B5M07_15565.
* L-Glutamate <=> D-Glutamate (R00260, EC 5.1.1.3). Catalysed by glutamate racemase: B5M07_08175.
* D-Phenylalanine <=> Phenylpyruvate. D-Phenylalanine + 2-Oxoglutarate <=> Phenylpyruvate + D-Glutamate (R01582, EC 2.6.1.21). Catalysed by D-alanine transaminase: B5M07_15560.
* LL-2,6-Diaminoheptanedioate <=> meso-2,6-Diaminoheptanedioate (R02735, EC 5.1.1.7). Catalysed by diaminopimelate epimerase: B5M07_01145.
* meso-2,6-Diaminoheptanedioate => L-Lysine. meso-2,6-Diaminoheptanedioate <=> L-Lysine + CO2 (R00451, EC 4.1.1.20). Catalysed by diaminopimelate decarboxylase: B5M07_04880.
* D-Lysine => 6-Amino-2-oxohexanoate. D-Lysine + 2-Oxo acid <=> 6-Amino-2-oxohexanoate + D-Amino acid (R02851, EC 2.6.1.21). Catalysed by D-alanine transaminase: B5M07_15560.

This pathway is D-Amino acid metabolism - Sulfitobacter sp. D7.
KEGG pathway suld00470
Class: Metabolism > Metabolism of other amino acids
